One subsystem of Path2Models BMID000000141140, a genome-scale metabolic model of Burkholderia rhizoxinica (strain DSM 19002 / CIP 109453 / HKI 454): 30 reactions and 19 genes.
The model assigns no subsystems; reactions are grouped by the KEGG pathway of their KEGG reaction, so a group may be only a fragment of its pathway. Arrows are two-way because the pipeline did not curate directions.

- H(+) + NADH(2-) + acetoacetyl-CoA(4-) <-> (S)-3-hydroxybutanoyl-CoA(4-) + NAD(+) in the intracellular. (S)-3-Hydroxybutanoyl-CoA:NAD+ oxidoreductase (EC 1.1.1.157, 1.1.1.211, 1.1.1.35), encoded by RBRH_01798 or RBRH_02089.
- H2O + crotonoyl-CoA(4-) <-> (S)-3-hydroxybutanoyl-CoA(4-) in the intracellular. (S)-3-Hydroxybutanoyl-CoA hydro-lyase (EC 4.2.1.-, 4.2.1.116, 4.2.1.17, 4.2.1.55), encoded by RBRH_02234 or RBRH_02373 or MetaCyc_GJIB_3111_MONOMER.
- H(+) + NADH(2-) + 3-oxohexanoyl-CoA <-> (S)-3-hydroxyhexanoyl-CoA + NAD(+) in the intracellular. (S)-hydroxyhexanoyl-CoA:NAD+ oxidoreductase (EC 1.1.1.211, 1.1.1.35), encoded by RBRH_01798 or RBRH_02089.
- H2O + trans-hex-2-enoyl-CoA <-> (S)-3-hydroxyhexanoyl-CoA in the intracellular. (S)-Hydroxyhexanoyl-CoA hydro-lyase (EC 4.2.1.-, 4.2.1.17, 4.2.1.74), encoded by RBRH_02234 or RBRH_02373.
- H(+) + NADH(2-) + 3-oxooctanoyl-CoA <-> (S)-3-hydroxyoctanoyl-CoA + NAD(+) in the intracellular. (S)-hydroxyoctanoyl-CoA:NAD+ oxidoreductase (EC 1.1.1.211, 1.1.1.35), encoded by RBRH_01798 or RBRH_02089.
- H2O + trans-oct-2-enoyl-CoA <-> (S)-3-hydroxyoctanoyl-CoA in the intracellular. (S)-Hydroxyoctanoyl-CoA hydro-lyase (EC 4.2.1.17, 4.2.1.74), encoded by RBRH_02234 or RBRH_02373.
- H(+) + NADH(2-) + 3-oxodecanoyl-CoA <-> (S)-3-hydroxydecanoyl-CoA + NAD(+) in the intracellular. (S)-hydroxydecanoyl-CoA:NAD+ oxidoreductase (EC 1.1.1.211, 1.1.1.35), encoded by RBRH_01798 or RBRH_02089.
- H2O + trans-dec-2-enoyl-CoA <-> (S)-3-hydroxydecanoyl-CoA in the intracellular. (S)-Hydroxydecanoyl-CoA hydro-lyase (EC 4.2.1.17, 4.2.1.74), encoded by RBRH_02234 or RBRH_02373 or MetaCyc_GJIB_3111_MONOMER or MetaCyc_GJIB_1214_MONOMER or MetaCyc_GJIB_1217_MONOMER or MetaCyc_GJIB_2174_MONOMER or MetaCyc_GJIB_2609_MONOMER or MetaCyc_GJIB_2610_MONOMER or MetaCyc_GJIB_2756_MONOMER or MetaCyc_GJIB_3449_MONOMER.
- H(+) + NADH(2-) + 3-oxolauroyl-CoA <-> (S)-3-hydroxylauroyl-CoA + NAD(+) in the intracellular. (S)-3-hydroxydodecanoyl-CoA:NAD+ oxidoreductase (EC 1.1.1.211, 1.1.1.35), encoded by RBRH_01798 or RBRH_02089.
- H2O + trans-dodec-2-enoyl-CoA(4-) <-> (S)-3-hydroxylauroyl-CoA in the intracellular. (S)-3-Hydroxydodecanoyl-CoA hydro-lyase (EC 4.2.1.17, 4.2.1.74), encoded by RBRH_02234 or RBRH_02373.
- H(+) + NADH(2-) + aldehyde <-> NAD(+) + a primary alcohol in the intracellular. primary_alcohol:NAD+ oxidoreductase (EC 1.1.1.1, 1.1.1.71), encoded by RBRH_00012 or RBRH_01957 or MetaCyc_GJIB_259_MONOMER.
- H(+) + NADH(2-) + 3-oxotetradecanoyl-CoA <-> (S)-3-hydroxytetradecanoyl-CoA + NAD(+) in the intracellular. (S)-3-Hydroxytetradecanoyl-CoA:NAD+ oxidoreductase (EC 1.1.1.211, 1.1.1.35), encoded by RBRH_01798 or RBRH_02089.
- H2O + trans-tetradec-2-enoyl-CoA <-> (S)-3-hydroxytetradecanoyl-CoA in the intracellular. (S)-3-Hydroxytetradecanoyl-CoA hydro-lyase (EC 4.2.1.17, 4.2.1.74), encoded by RBRH_02234 or RBRH_02373.
- H(+) + NADH(2-) + 3-oxopalmitoyl-CoA(4-) <-> NAD(+) + (S)-3-hydroxypalmitoyl-CoA in the intracellular. (S)-3-Hydroxyhexadecanoyl-CoA:NAD+ oxidoreductase (EC 1.1.1.211, 1.1.1.35), encoded by RBRH_01798 or RBRH_02089.
- H2O + (E)-hexadec-2-enoyl-CoA <-> (S)-3-hydroxypalmitoyl-CoA in the intracellular. (S)-3-Hydroxyhexadecanoyl-CoA hydro-lyase (EC 4.2.1.17, 4.2.1.74), encoded by RBRH_02234 or RBRH_02373.
- H(+) + crotonoyl-CoA(4-) + FADH2 <-> H(+) + butanoyl-CoA + FAD in the intracellular. Butanoyl-CoA:oxygen 2-oxidoreductase (EC 1.3.3.6, 1.3.8.1, 1.3.8.7, 1.3.99.-, 1.3.99.2, 1.3.99.3), encoded by RBRH_03521.
- CoA + 3-oxohexanoyl-CoA <-> acetyl-CoA(4-) + butanoyl-CoA in the intracellular. butanoyl-CoA:acetyl-CoA C-butanoyltransferase (EC 2.3.1.155, 2.3.1.16, 2.3.1.9), encoded by RBRH_03710 or RBRH_02087.
- CoA + 3-oxooctanoyl-CoA <-> acetyl-CoA(4-) + hexanoyl-CoA in the intracellular. Hexanoyl-CoA:acetyl-CoA C-acyltransferase (EC 2.3.1.155, 2.3.1.16, 2.3.1.9), encoded by RBRH_02087.
- CoA + 3-oxodecanoyl-CoA <-> acetyl-CoA(4-) + octanoyl-CoA(4-) in the intracellular. Octanoyl-CoA:acetyl-CoA C-acyltransferase (EC 2.3.1.155, 2.3.1.16, 2.3.1.9), encoded by RBRH_02087.
- CoA + 3-oxolauroyl-CoA <-> acetyl-CoA(4-) + decanoyl-CoA in the intracellular. Decanoyl-CoA:acetyl-CoA C-acyltransferase (EC 2.3.1.155, 2.3.1.16, 2.3.1.9), encoded by RBRH_02087.
- CoA + 3-oxotetradecanoyl-CoA <-> acetyl-CoA(4-) + lauroyl-CoA(4-) in the intracellular. Lauroyl-CoA:acetyl-CoA C-acyltransferase (EC 2.3.1.155, 2.3.1.16, 2.3.1.9), encoded by RBRH_02087.
- CoA + 3-oxopalmitoyl-CoA(4-) <-> acetyl-CoA(4-) + myristoyl-CoA(4-) in the intracellular. myristoyl-CoA:acetylCoA C-myristoyltransferase (EC 2.3.1.155, 2.3.1.16, 2.3.1.9), encoded by RBRH_02087.
- CoA + acetoacetyl-CoA(4-) <-> 2 acetyl-CoA(4-) in the intracellular. Acetyl-CoA:acetyl-CoA C-acetyltransferase (EC 2.3.1.16, 2.3.1.9), encoded by RBRH_03710.
- H(+) + myristoyl-CoA(4-) + FAD <-> H(+) + FADH2 + trans-tetradec-2-enoyl-CoA in the intracellular. Tetradecanoyl-CoA:(acceptor) 2,3-oxidoreductase (EC 1.3.3.6, 1.3.8.7, 1.3.8.8, 1.3.8.9, 1.3.99.-, 1.3.99.13, 1.3.99.3), encoded by RBRH_03521.
- H(+) + lauroyl-CoA(4-) + FAD <-> H(+) + FADH2 + trans-dodec-2-enoyl-CoA(4-) in the intracellular. Lauroyl-CoA:(acceptor) 2,3-oxidoreductase (EC 1.3.3.6, 1.3.8.7, 1.3.8.8, 1.3.99.-, 1.3.99.13, 1.3.99.3), encoded by RBRH_03521.
- H(+) + FADH2 + trans-dec-2-enoyl-CoA <-> H(+) + decanoyl-CoA + FAD in the intracellular. Decanoyl-CoA:(acceptor) 2,3-oxidoreductase (EC 1.3.3.6, 1.3.8.7, 1.3.8.8, 1.3.99.-, 1.3.99.13, 1.3.99.3), encoded by RBRH_03521.
- H(+) + octanoyl-CoA(4-) + FAD <-> H(+) + FADH2 + trans-oct-2-enoyl-CoA in the intracellular. Octanoyl-CoA:oxygen 2-oxidoreductase (EC 1.3.3.6, 1.3.8.7, 1.3.8.8, 1.3.99.-, 1.3.99.13, 1.3.99.3), encoded by RBRH_03521.
- H(+) + FADH2 + trans-hex-2-enoyl-CoA <-> H(+) + hexanoyl-CoA + FAD in the intracellular. Hexanoyl-CoA:(acceptor) 2,3-oxidoreductase (EC 1.3.3.6, 1.3.8.1, 1.3.8.7, 1.3.8.8, 1.3.99.-, 1.3.99.13, 1.3.99.2, 1.3.99.3), encoded by RBRH_03521.
- H(+) + palmitoyl-CoA + FAD <-> H(+) + FADH2 + (E)-hexadec-2-enoyl-CoA in the intracellular. Palmitoyl-CoA:oxygen 2-oxidoreductase (EC 1.3.3.6, 1.3.8.7, 1.3.8.8, 1.3.8.9, 1.3.99.-, 1.3.99.13, 1.3.99.3), encoded by RBRH_03521.
- diphosphate(3-) + AMP + palmitoyl-CoA <-> palmitate + CoA + ATP in the intracellular. Palmitate:CoA ligase (AMP-forming) (EC 6.2.1.12, 6.2.1.3), encoded by RBRH_03271.

Subsystem: Fatty acid degradation